# Nitrotoluene degradation - Agrobacterium sp. RAC06
KEGG pathway agc00633
Organism: Agrobacterium sp. RAC06 (Prokaryotes > Bacteria > Alphaproteobacteria > Agrobacterium)
The steps and any description are KEGG's general ones. This genome's genes are matched to them by orthology.
Class: Metabolism > Xenobiotics biodegradation and metabolism

Reactions
* Trinitrotoluene => 4-Hydroxylamino-2,6-dinitrotoluene. Trinitrotoluene + 2 NADPH + 2 H+ <=> 4-Hydroxylamino-2,6-dinitrotoluene + 2 NADP+ + H2O (R08014, EC 1.-.-.-). Catalysed by N-ethylmaleimide reductase: BSY240_4400.
* Trinitrotoluene => 4-Hydroxylamino-2,6-dinitrotoluene. Trinitrotoluene + 2 NADH + 2 H+ <=> 4-Hydroxylamino-2,6-dinitrotoluene + 2 NAD+ + H2O (R08017, EC 1.-.-.-). Catalysed by N-ethylmaleimide reductase: BSY240_4400.
* Trinitrotoluene => 2-Hydroxylamino-4,6-dinitrotoluene. Trinitrotoluene + 2 NADH + 2 H+ <=> 2-Hydroxylamino-4,6-dinitrotoluene + 2 NAD+ + H2O (R08042, EC 1.-.-.-). Catalysed by N-ethylmaleimide reductase: BSY240_4400.
